Proteasome - Micromonospora sp. SH-82
KEGG pathway micn03050
Organism: Micromonospora sp. SH-82 (Prokaryotes > Bacteria > Actinomycetota > Micromonospora)
Projected from a reference pathway through KEGG orthologs, so not all of it need apply to this organism.
Only part of this genome's gene assignments is listed here.
Class: Genetic Information Processing > Folding, sorting and degradation

[Genes]
  prcA (WHN02_19070): proteasome alpha subunit [K03432; EC 3.4.25.1]
  prcB (WHN02_19075): proteasome beta subunit [K03433; EC 3.4.25.1]
